Galactose metabolism in Streptococcus pyogenes A20
Subsystem of Path2Models BMID000000142500, a genome-scale metabolic model of Streptococcus pyogenes A20. It holds 17 reactions and 24 genes.
The model assigns no subsystems; reactions are grouped by the KEGG pathway of their KEGG reaction, so a group may be only a fragment of its pathway. Arrows are two-way because the pipeline did not curate directions.

1. alpha-D-Glucose 1-phosphate 1,6-phosphomutase, EC 5.4.2.10, 5.4.2.2, 5.4.2.5, 5.4.2.6, 5.4.2.8
   alpha-D-glucose 6-phosphate(2-) ⇌ alpha-D-glucose 1-phosphate(2-)  (intracellular)
   Genes: A20_0974

2. UTP:alpha-D-glucose-1-phosphate uridylyltransferase, EC 2.7.7.9
   H(+) + diphosphate(3-) + UDP-D-glucose(2-) ⇌ H(+) + UTP (3-) + alpha-D-glucose 1-phosphate(2-)  (intracellular)
   Genes: A20_0239c or A20_1897

3. UTP:D-Tagatose 6-phosphate 1-phosphotransferase, EC 2.7.1.11
   2 H(+) + D-tagatose 1,6-bisphosphate + UDP ⇌ UTP (3-) + D-tagatofuranose 6-phosphate(2-)  (intracellular)
   Genes: A20_1023c or A20_1445c or A20_1686c

4. ATP:D-tagatose-6-phosphate 1-phosphotransferase, EC 2.7.1.11, 2.7.1.144, 2.7.1.145, 2.7.1.56
   H(+) + D-tagatose 1,6-bisphosphate + ADP ⇌ ATP + D-tagatofuranose 6-phosphate(2-)  (intracellular)
   Genes: A20_1445c or A20_1686c or A20_1023c

5. CTP:D-Tagatose 6-phosphate 1-phosphotransferase, EC 2.7.1.11
   2 H(+) + D-tagatose 1,6-bisphosphate + CDP ⇌ CTP(3-) + D-tagatofuranose 6-phosphate(2-)  (intracellular)
   Genes: A20_1023c or A20_1445c or A20_1686c

6. ITP:D-Tagatose 6-phosphate 1-phosphotransferase, EC 2.7.1.11
   2 H(+) + D-tagatose 1,6-bisphosphate + IDP ⇌ ITP(3-) + D-tagatofuranose 6-phosphate(2-)  (intracellular)
   Genes: A20_1023c or A20_1445c or A20_1686c

7. D-Galactose 6-phosphate ketol-isomerase, EC 5.3.1.26
   D-tagatofuranose 6-phosphate(2-) ⇌ D-galactose 6-phosphate  (intracellular)
   Genes: A20_1446c or A20_1447c or A20_1687c or A20_1688c

8. Lactose 6-phosphate 6-phosphogalactohydrolase, EC 3.2.1.85
   H2O + lactose 6-phosphate ⇌ beta-D-glucose + D-galactose 6-phosphate  (intracellular)
   Genes: A20_1682c

9. ATP:alpha-D-glucose 6-phosphotransferase, EC 2.7.1.1, 2.7.1.2
   H(+) + alpha-D-glucose 6-phosphate(2-) + ADP ⇌ ATP + alpha-D-glucose  (intracellular)
   Genes: A20_1291c

10. alpha-D-Glucose 6-phosphate phosphohydrolase, EC 3.1.3.9
   H2O + alpha-D-glucose 6-phosphate(2-) ⇌ phosphate + alpha-D-glucose  (intracellular)
   Genes: A20_1291c

11. Protein-N(pai)-phosphohistidine:sugar N(pai)-phosphotransferase, EC 2.7.1.69
   2 H(+) + galactitol 1-phosphate + Protein histidine ⇌ galactitol + Protein N(pi)-phospho-L-histidine  (intracellular)
   Genes: A20_1448c or A20_1449c or A20_1450c

12. Protein-N(pai)-phosphohistidine:sugar N(pai)-phosphotransferase, EC 2.7.1.69
   2 H(+) + lactose 6-phosphate + Protein histidine ⇌ lactose + Protein N(pi)-phospho-L-histidine  (intracellular)
   Genes: A20_1683c or A20_1684c

13. Protein-N(pai)-phosphohistidine:N-Acetyl-D-galactosamine N(pai)-phosphotransferase, EC 2.7.1.69
   2 H(+) + Protein histidine + N-acetyl-D-galactosamine 6-phosphate ⇌ N-acetyl-D-galactosamine + Protein N(pi)-phospho-L-histidine  (intracellular)
   Genes: A20_0561c or A20_0562c or A20_0563c or A20_0565c

14. Protein-N(pai)-phosphohistidine:D-Galactosamine N(pai)-phosphotransferase, EC 2.7.1.69
   2 H(+) + D-galactosamine 6-phosphate + Protein histidine ⇌ Protein N(pi)-phospho-L-histidine + D-Chondrosamine  (intracellular)
   Genes: A20_0565c

15. D-tagatose 1,6-bisphosphate D-glyceraldehyde-3-phosphate-lyase (glycerone-phosphate-forming), EC 4.1.2.40
   D-tagatose 1,6-bisphosphate ⇌ D-glyceraldehyde 3-phosphate + glycerone phosphate  (intracellular)
   Genes: A20_1444c or A20_1685c

16. Stachyose fructohydrolase, EC 3.2.1.26
   stachyose + H2O ⇌ beta-D-fructofuranose + manninotriose  (intracellular)
   Genes: A20_1591

17. Raffinose fructohydrolase, EC 3.2.1.26
   H2O + raffinose ⇌ melibiose + beta-D-fructofuranose  (intracellular)
   Genes: A20_1591